One subsystem of NceranaeBRL01 (maureencarey/paradigm), a genome-scale metabolic model of an organism or community that the file does not name: 44 reactions and 17 genes.
The model file names no subsystems; reactions are grouped by the subsystem or pathway that their identifiers have in BiGG, VMH, KEGG or MetaCyc, so a group may be only a fragment of its pathway.

1. Adenosine kinase, EC 2.7.1.20, 2.7.1.74
   Adenosine + ATP → ADP + AMP + H+  (cytosol)
   Genes: NCER_102036-t26_1-p1

2. Ribonucleoside-diphosphate reductase (ADP) (glutaredoxin)
   ADP + Glutaredoxin (reduced) → DADP + Glutaredoxin (oxidized) + H2O  (cytosol)
   Genes: (NCER_100976-t26_1-p1 and NCER_101563-t26_1-p1) or NCER_100976-t26_1-p1 or NCER_101563-t26_1-p1

3. Nucleoside-diphosphate kinase (ATP:dADP), EC 2.7.4.6
   ATP + DADP → ADP + DATP  (cytosol)
   Genes: NCER_101309-t26_1-p1 or NCER_102036-t26_1-p1

4. Ribonucleoside-diphosphate reductase (GDP) (glutaredoxin)
   GDP + Glutaredoxin (reduced) → DGDP + Glutaredoxin (oxidized) + H2O  (cytosol)
   Genes: (NCER_100976-t26_1-p1 and NCER_101563-t26_1-p1) or NCER_100976-t26_1-p1 or NCER_101563-t26_1-p1

5. Nucleoside-diphosphate kinase (ATP:dGDP), EC 2.7.4.6
   ATP + DGDP → ADP + DGTP  (cytosol)
   Genes: NCER_101309-t26_1-p1 or NCER_102036-t26_1-p1

6. Nucleoside triphosphate pyrophosphorylase (dgtp), EC 3.6.1.9, 3.6.1.-, 3.6.1.19
   DGTP + H2O → DGMP + H+ + Diphosphate  (cytosol)
   Genes: NCER_101274-t26_1-p1

7. Deoxyguanylate kinase (dGMP:ATP), EC 2.7.4.13, 2.7.4.12, 2.7.4.8
   ATP + DGMP → ADP + DGDP  (cytosol)
   Genes: NCER_101104-t26_1-p1

8. Nucleoside triphosphatase  dGTP, EC 3.6.1.15
   DGTP + H2O → DGDP + H+ + Phosphate  (cytosol)
   Genes: NCER_101274-t26_1-p1

9. Ribonucleoside-diphosphate reductase (UDP) (glutaredoxin)
   Glutaredoxin (reduced) + UDP → DUDP + Glutaredoxin (oxidized) + H2O  (cytosol)
   Genes: (NCER_100976-t26_1-p1 and NCER_101563-t26_1-p1) or NCER_100976-t26_1-p1 or NCER_101563-t26_1-p1

10. Nucleoside-diphosphate kinase (ATP:dUDP), EC 2.7.4.6
   ATP + DUDP → ADP + DUTP  (cytosol)
   Genes: NCER_101309-t26_1-p1 or NCER_102036-t26_1-p1

11. DUTP diphosphatase, EC 3.6.1.23, 3.6.1.9, 3.6.1.-
   DUTP + H2O → DUMP + H+ + Diphosphate  (cytosol)
   Genes: NCER_100878-t26_1-p1 or NCER_101274-t26_1-p1

12. Uridylate kinase (dUMP), EC 2.7.4.9, 2.7.4.13, 2.7.4.4
   ATP + DUMP → ADP + DUDP  (cytosol)
   Genes: NCER_101209-t26_1-p1

13. Deoxyadenylate kinase, EC 2.7.4.11, 2.7.4.3, 2.7.4.13
   ATP + DAMP → ADP + DADP  (cytosol)
   Genes: (NCER_102036-t26_1-p1 and NCER_102036-t26_1-p1) or NCER_100453-t26_1-p1 or NCER_101317-t26_1-p1 or NCER_102036-t26_1-p1

14. Guanine deaminase, EC 3.5.4.3
   Guanine + H2O + H+ → Ammonium + Xanthine  (cytosol)
   Genes: NCER_102475-t26_1-p1

15. Nucleoside-triphosphatase (GTP), EC 3.6.1.5, 3.6.5.1, 3.6.5.3, 3.6.5.6, 3.6.5.2, 3.6.5.4, 3.6.1.15, 3.6.5.5
   GTP + H2O → GDP + H+ + Phosphate  (cytosol)
   Genes: NCER_101274-t26_1-p1

16. Nucleoside triphosphate pyrophosphorylase (ditp), EC 3.6.1.66, 3.6.1.-
   DITP(4-) + H2O → DIMP C10H12N4O7P + H+ + Diphosphate  (cytosol)
   Genes: NCER_101274-t26_1-p1

17. Nucleoside triphosphate pyrophosphorylase (xtp), EC 3.6.1.66, 3.6.1.-
   H2O + XTP → H+ + Diphosphate + Xanthosine 5'-phosphate  (cytosol)
   Genes: NCER_101274-t26_1-p1

18. Adentylate kinase (GTP), EC 2.7.4.10, 2.7.4.4
   AMP + GTP → ADP + GDP  (cytosol)
   Genes: NCER_101104-t26_1-p1 or NCER_102036-t26_1-p1

19. Ap4A synthetase, EC 2.7.7
   2 ATP + H+ → P1,P4-Bis(5'-adenosyl) tetraphosphate + Diphosphate  (cytosol)
   Genes: NCER_100909-t26_1-p1

20. Ap4A hydrolase, EC 3.6.1.41
   P1,P4-Bis(5'-adenosyl) tetraphosphate + H2O → 2 ADP + 2 H+  (cytosol)
   Genes: NCER_100351-t26_1-p1

21. Cytosine deaminase, EC 3.5.4.1
   Cytosine + H2O + H+ → Ammonium + Uracil  (cytosol)
   Genes: NCER_102475-t26_1-p1

22. Cytidine deaminase, EC 3.5.4.5
   Cytidine + H2O + H+ → Ammonium + Uridine  (cytosol)
   Genes: NCER_101234-t26_1-p1

23. Deoxycytidine deaminase, EC 3.5.4.5
   Deoxycytidine + H2O + H+ → Deoxyuridine + Ammonium  (cytosol)
   Genes: NCER_101234-t26_1-p1

24. DTMP kinase, EC 2.7.4.9, 2.7.4.13, 2.7.4.12
   ATP + DTMP → ADP + DTDP  (cytosol)
   Genes: NCER_102294-t26_1-p1

25. Nucleoside-diphosphate kinase (ATP:dTDP), EC 2.7.4.6
   ATP + DTDP → ADP + DTTP  (cytosol)
   Genes: NCER_101309-t26_1-p1 or NCER_102036-t26_1-p1

26. Nucleoside-diphosphate kinase (ATP:GDP), EC 2.7.4.6
   ATP + GDP → ADP + GTP  (cytosol)
   Genes: NCER_101309-t26_1-p1 or NCER_102036-t26_1-p1

27. Nucleoside-diphosphate kinase (ATP:UDP), EC 2.7.4.6
   ATP + UDP → ADP + UTP  (cytosol)
   Genes: NCER_101309-t26_1-p1 or NCER_102036-t26_1-p1

28. Nucleoside triphosphate pyrophosphorylase (utp), EC 3.6.1.8, 3.6.1.9
   H2O + UTP → H+ + Diphosphate + UMP  (cytosol)
   Genes: NCER_101274-t26_1-p1

29. UMP kinase, EC 2.7.4.22, 2.7.4.14, 2.7.4.4
   ATP + UMP → ADP + UDP  (cytosol)
   Genes: NCER_101209-t26_1-p1

30. Ribonucleoside-diphosphate reductase (GDP), EC 1.17.4.1
   GDP + Reduced thioredoxin → DGDP + H2O + Oxidized thioredoxin  (cytosol)
   Genes: (NCER_101343-t26_1-p1 and NCER_101672-t26_1-p1) or NCER_100976-t26_1-p1 or NCER_101343-t26_1-p1

31. Adenylate kinase, EC 2.7.4.3
   AMP + ATP → 2 ADP  (cytosol)
   Genes: NCER_101317-t26_1-p1 or NCER_102036-t26_1-p1

32. Adentylate kinase (ITP)
   AMP + ITP → ADP + IDP  (cytosol)
   Genes: NCER_102036-t26_1-p1

33. Cytidylate kinase (CMP), EC 2.7.4.25, 2.7.4.14
   ATP + CMP → ADP + CDP  (cytosol)
   Genes: NCER_101209-t26_1-p1

34. Nucleoside-diphosphate kinase (ATP:CDP), EC 2.7.4.6
   ATP + CDP → ADP + CTP  (cytosol)
   Genes: NCER_101309-t26_1-p1 or NCER_102036-t26_1-p1

35. Nucleoside-triphosphatase (CTP), EC 3.6.1.5, 3.6.1.15
   CTP + H2O → CDP + H+ + Phosphate  (cytosol)
   Genes: NCER_101274-t26_1-p1

36. Ribonucleoside-diphosphate reductase (CDP), EC 1.17.4.1
   CDP + Reduced thioredoxin → DCDP + H2O + Oxidized thioredoxin  (cytosol)
   Genes: (NCER_101343-t26_1-p1 and NCER_101672-t26_1-p1) or NCER_100976-t26_1-p1 or NCER_101343-t26_1-p1

37. Nucleoside-diphosphate kinase (ATP:dCDP), EC 2.7.4.6
   ATP + DCDP → ADP + DCTP  (cytosol)
   Genes: NCER_101309-t26_1-p1 or NCER_102036-t26_1-p1

38. Ribonucleoside-diphosphate reductase (CDP) (glutaredoxin)
   CDP + Glutaredoxin (reduced) → DCDP + Glutaredoxin (oxidized) + H2O  (cytosol)
   Genes: (NCER_100976-t26_1-p1 and NCER_101563-t26_1-p1) or NCER_100976-t26_1-p1 or NCER_101563-t26_1-p1

39. Cytidylate kinase (dCMP), EC 2.7.4.25, 2.7.4.13, 2.7.4.14
   ATP + DCMP → ADP + DCDP  (cytosol)
   Genes: NCER_101209-t26_1-p1

40. Nucleoside triphosphate pyrophosphorylase (gtp), EC 3.6.1.8, 3.6.1.9, 3.6.1.-
   GTP + H2O → GMP + H+ + Diphosphate  (cytosol)
   Genes: NCER_101274-t26_1-p1

41. Guanylate kinase (GMP:ATP), EC 2.7.4.8
   ATP + GMP → ADP + GDP  (cytosol)
   Genes: NCER_101104-t26_1-p1

42. Nucleoside triphosphate pyrophosphorylase (itp), EC 3.6.1.8, 3.6.1.9, 3.6.1.-
   H2O + ITP → H+ + IMP + Diphosphate  (cytosol)
   Genes: NCER_101274-t26_1-p1

43. Ribonucleoside-diphosphate reductase (ADP), EC 1.17.4.1
   ADP + Reduced thioredoxin → DADP + H2O + Oxidized thioredoxin  (cytosol)
   Genes: (NCER_101343-t26_1-p1 and NCER_101672-t26_1-p1) or NCER_100976-t26_1-p1 or NCER_101343-t26_1-p1

44. Ribonucleoside-diphosphate reductase (UDP), EC 1.17.4.1
   Reduced thioredoxin + UDP → DUDP + H2O + Oxidized thioredoxin  (cytosol)
   Genes: (NCER_101343-t26_1-p1 and NCER_101672-t26_1-p1) or NCER_100976-t26_1-p1 or NCER_101343-t26_1-p1

Subsystem: Nucleotide Salvage Pathway